# Acarbose and validamycin biosynthesis - Aeromonas veronii TH0426
KEGG pathway avo00525
Organism: Aeromonas veronii TH0426 (Prokaryotes > Bacteria > other Gammaproteobacteria > Aeromonas)
The steps and any description are KEGG's general ones. This genome's genes are matched to them by orthology.
Class: Metabolism > Biosynthesis of other secondary metabolites

Reactions
  D-Glucose 1-phosphate => dTDP-glucose. dTTP + D-Glucose 1-phosphate <=> Diphosphate + dTDP-glucose (R02328, EC 2.7.7.24). Catalysed by glucose-1-phosphate thymidylyltransferase: AMS64_16695.
  dTDP-glucose => dTDP-4-oxo-6-deoxy-D-glucose. dTDP-glucose <=> dTDP-4-oxo-6-deoxy-D-glucose + H2O (R06513, EC 4.2.1.46). Catalysed by dTDP-glucose 4,6-dehydratase: AMS64_16705.
